# Cardiolipin Biosynthesis CL(13:0/18:0/i-24:0/a-25:0) (SMP0269983)

Organism: Mus musculus
Category: Metabolite Pathway / Metabolic

## Summary
Cardiolipin (CL) is an important component of the inner mitochondrial membrane where it constitutes about 20% of the total lipid composition. It is essential for the optimal function of numerous enzymes that are involved in mitochondrial energy metabolism (Wikipedia). Cardiolipin biosynthesis occurs mainly in the mitochondria, but there also exists an alternative synthesis route for CDP-diacylglycerol that takes place in the endoplasmic reticulum. This second route may supplement this pathway. All membrane-localized enzymes are coloured dark green in the image. First, dihydroxyacetone phosphate (or glycerone phosphate) from glycolysis is used by the cytosolic enzyme glycerol-3-phosphate dehydrogenase [NAD(+)] to synthesize sn-glycerol 3-phosphate. Second, the mitochondrial outer membrane enzyme glycerol-3-phosphate acyltransferase esterifies an acyl-group to the sn-1 position of sn-glycerol 3-phosphate to form 1-acyl-sn-glycerol 3-phosphate (lysophosphatidic acid or LPA). Third, the enzyme 1-acyl-sn-glycerol-3-phosphate acyltransferase converts LPA into phosphatidic acid (PA or 1,2-diacyl-sn-glycerol 3-phosphate) by esterifying an acyl-group to the sn-2 position of the glycerol backbone. PA is then transferred to the inner mitochondrial membrane to continue cardiolipin synthesis. Fourth, magnesium-dependent phosphatidate cytidylyltransferase catalyzes the conversion of PA into CDP-diacylglycerol. Fifth, CDP-diacylglycerol--glycerol-3-phosphate 3-phosphatidyltransferase synthesizes phosphatidylglycerophosphate (PGP). Sixth, phosphatidylglycerophosphatase and protein-tyrosine phosphatase dephosphorylates PGP to form phosphatidylglycerol (PG). Last, cardiolipin synthase catalyzes the synthesis of cardiolipin by transferring a phosphatidyl group from a second CDP-diacylglycerol to PG. It requires a divalent metal cation cofactor.

## References
PMID 3027100, PMID 3755721, PMID 3015943, PMID 1721057, PMID 16682971, PMID 16141072